Aminobenzoate degradation in an organism or community that the file does not name
Subsystem of S25_minglc_871_04-11-2021 (andreas-wagner-uzh/community-assembly-2022), a genome-scale metabolic model of an organism or community that the file does not name. It holds 4 reactions.
The model file names no subsystems; reactions are grouped by the subsystem or pathway that their identifiers have in BiGG, VMH, KEGG or MetaCyc, so a group may be only a fragment of its pathway.

reaction | equation | compartment | EC | gene rule | PMID
mandelate racemase | (R)-Mandelate => (S)-Mandelate | cytosol | - | - | -
benzoylformate carboxy-lyase | Benzoylformate => CO2 + Benzaldehyde | cytosol | - | - | -
vanillin:NAD oxidoreductase | NADH + H+ + Vanillate => H2O + NAD + Vanillin | cytosol | - | - | -
Phenylphosphate synthase | H2O + ATP + Phenol => Phosphate + AMP + Phenylphosphate | cytosol | - | - | -